A KEGG organism pathway
Organism: Lagopus muta (rock ptarmigan) (Eukaryotes > Animals > Birds > Galliformes)
Genes are placed on KEGG's reference pathway by orthology. The organism may not use every step.

## Reaction sequence 1 (genes listed for only part of it)
(1) UDP-N-acetyl-alpha-D-glucosamine => N-Acetyl-D-mannosamine. UDP-N-acetyl-alpha-D-glucosamine + H2O <=> N-Acetyl-D-mannosamine + UDP (R00414, EC 3.2.1.183). Catalysed by bifunctional UDP-N-acetylglucosamine 2-epimerase / N-acetylmannosamine kinase: GNE (125687231).
(2) N-Acetyl-D-mannosamine => N-Acetyl-D-mannosamine 6-phosphate. ATP + N-Acetyl-D-mannosamine <=> ADP + N-Acetyl-D-mannosamine 6-phosphate (R02705, EC 2.7.1.60). Catalysed by bifunctional UDP-N-acetylglucosamine 2-epimerase / N-acetylmannosamine kinase: GNE.
(3) N-Acetyl-D-mannosamine 6-phosphate => N-Acetylneuraminate 9-phosphate. N-Acetylneuraminate 9-phosphate + Orthophosphate <=> N-Acetyl-D-mannosamine 6-phosphate + Phosphoenolpyruvate + H2O (R04435, EC 2.5.1.56, 2.5.1.57). Catalysed by sialic acid synthase: 125687047, 125687392.
(4) N-Acetylneuraminate 9-phosphate => N-Acetylneuraminate. N-Acetylneuraminate 9-phosphate + H2O <=> N-Acetylneuraminate + Orthophosphate (R01805, EC 3.1.3.29). Catalysed by N-acylneuraminate-9-phosphatase: NANP (125689923).
(5) N-Acetylneuraminate <=> CMP-N-acetylneuraminate. CTP + N-Acetylneuraminate <=> Diphosphate + CMP-N-acetylneuraminate (R01117, EC 2.7.7.43). Catalysed by N-acylneuraminate/3-deoxy-D-glycero-D-galacto-nononate cytidylyltransferase: CMAS (125703584).
(6) CMP-N-acetylneuraminate <=> CMP-N-glycoloylneuraminate. Reaction R01115. No gene is listed for this step.

## Reaction sequence 2
(1) D-Fructose 6-phosphate => D-Glucosamine 6-phosphate. L-Glutamine + D-Fructose 6-phosphate <=> L-Glutamate + D-Glucosamine 6-phosphate (R00768, EC 2.6.1.16). Catalysed by glutamine---fructose-6-phosphate transaminase (isomerizing): GFPT1 (125685215), GFPT2 (125700032).
(2) D-Glucosamine 6-phosphate => N-Acetyl-D-glucosamine 6-phosphate. Acetyl-CoA + D-Glucosamine 6-phosphate <=> CoA + N-Acetyl-D-glucosamine 6-phosphate (R02058, EC 2.3.1.4). Catalysed by glucosamine-phosphate N-acetyltransferase: GNPNAT1 (125695115).
(3) N-Acetyl-D-glucosamine 6-phosphate <=> N-Acetyl-alpha-D-glucosamine 1-phosphate (R08193, EC 5.4.2.3). Catalysed by phosphoacetylglucosamine mutase: PGM3 (125688641).
(4) N-Acetyl-alpha-D-glucosamine 1-phosphate => UDP-N-acetyl-alpha-D-glucosamine. UTP + N-Acetyl-alpha-D-glucosamine 1-phosphate <=> Diphosphate + UDP-N-acetyl-alpha-D-glucosamine (R00416, EC 2.7.7.23). Catalysed by UDP-N-acetylglucosamine/UDP-N-acetylgalactosamine diphosphorylase: UAP1 (125693249), UAP1L1 (125702409).

## Reaction sequence 3
(1) alpha-D-Glucose => alpha-D-Glucose 6-phosphate. ATP + alpha-D-Glucose <=> ADP + alpha-D-Glucose 6-phosphate (R01786, EC 2.7.1.1, 2.7.1.2). Catalysed by hexokinase: 125685178, 125693566, 125693658, HK3 (125700113); glucokinase: GCK (125685174).
(2) alpha-D-Glucose 6-phosphate => D-Glucose 1-phosphate. D-Glucose 1-phosphate <=> alpha-D-Glucose 6-phosphate (R00959, EC 5.4.2.2). Catalysed by phosphoglucomutase: PGM1 (125693052); phosphoglucomutase / phosphopentomutase: PGM2 (125692216).
(3) D-Glucose 1-phosphate => UDP-glucose. UTP + D-Glucose 1-phosphate <=> Diphosphate + UDP-glucose (R00289, EC 2.7.7.9). Catalysed by UTP--glucose-1-phosphate uridylyltransferase: UGP2 (125688795).

## Reaction sequence 4
(1) D-Mannose => D-Mannose 6-phosphate. ATP + D-Mannose <=> ADP + D-Mannose 6-phosphate (R01326, EC 2.7.1.1). Catalysed by hexokinase: 125685178, 125693566, 125693658, HK3.
(2) D-Mannose 6-phosphate <=> D-Mannose 1-phosphate (R01818, EC 5.4.2.8). Catalysed by phosphomannomutase: PMM1 (125699340), PMM2 (125700876).
(3) D-Mannose 1-phosphate => GDP-mannose. GTP + D-Mannose 1-phosphate <=> Diphosphate + GDP-mannose (R00885, EC 2.7.7.13). Catalysed by mannose-1-phosphate guanylyltransferase: GMPPA (125697042), GMPPB (125698538).

## Reaction sequence 5
(1) alpha-D-Galactose => alpha-D-Galactose 1-phosphate. ATP + alpha-D-Galactose <=> ADP + alpha-D-Galactose 1-phosphate (R01092, EC 2.7.1.6). Catalysed by galactokinase: GALK1 (125702161).
(2) alpha-D-Galactose 1-phosphate => UDP-alpha-D-galactose. UDP-glucose + alpha-D-Galactose 1-phosphate <=> D-Glucose 1-phosphate + UDP-alpha-D-galactose (R00955, EC 2.7.7.12). Catalysed by UDPglucose--hexose-1-phosphate uridylyltransferase: GALT (125687076).

## Reaction sequence 6
(1) GDP-mannose => GDP-4-dehydro-6-deoxy-D-mannose. GDP-mannose <=> GDP-4-dehydro-6-deoxy-D-mannose + H2O (R00888, EC 4.2.1.47). Catalysed by GDPmannose 4,6-dehydratase: GMDS (125690596).
(2) GDP-4-dehydro-6-deoxy-D-mannose => GDP-L-fucose. GDP-L-fucose + NADP+ <=> GDP-4-dehydro-6-deoxy-D-mannose + NADPH + H+ (R05692, EC 1.1.1.271). Catalysed by GDP-L-fucose synthase: GFUS (125690481).

## Reaction sequence 7
(1) L-Fucose => L-Fucose 1-phosphate. ATP + L-Fucose <=> ADP + L-Fucose 1-phosphate (R03161, EC 2.7.1.52). Catalysed by fucokinase: FCSK (125699061).
(2) L-Fucose 1-phosphate => GDP-L-fucose. GTP + L-Fucose 1-phosphate <=> Diphosphate + GDP-L-fucose (R01951, EC 2.7.7.30). Catalysed by fucose-1-phosphate guanylyltransferase: FPGT (125692982).

## Reaction sequence 8 (genes listed for only part of it)
(1) UDP-glucose => UDP-glucuronate. UDP-glucose + H2O + 2 NAD+ <=> UDP-glucuronate + 2 NADH + 2 H+ (R00286, EC 1.1.1.22). Catalysed by UDPglucose 6-dehydrogenase: UGDH (125692219).
(2) UDP-glucuronate => UDP-D-xylose. UDP-glucuronate <=> UDP-D-xylose + CO2 (R01384, EC 4.1.1.35). Catalysed by UDP-glucuronate decarboxylase: UXS1 (125688135).
(3) UDP-D-xylose <=> UDP-L-arabinose. Reaction R01473. No gene is listed for this step.

## Further reactions
dTDP-glucose => dTDP-4-oxo-6-deoxy-D-glucose. dTDP-glucose <=> dTDP-4-oxo-6-deoxy-D-glucose + H2O (R06513, EC 4.2.1.46). Catalysed by dTDP-glucose 4,6-dehydratase: TGDS (125697871).
D-Fructose 6-phosphate <=> D-Mannose 6-phosphate. D-Mannose 6-phosphate <=> D-Fructose 6-phosphate (R00772, EC 5.3.1.8). Catalysed by mannose-6-phosphate isomerase: MPI (125698284).
N-Acetyl-alpha-D-galactosamine 1-phosphate => UDP-N-acetyl-D-galactosamine. UTP + N-Acetyl-alpha-D-galactosamine 1-phosphate <=> Diphosphate + UDP-N-acetyl-D-galactosamine (R10183, EC 2.7.7.83). Catalysed by UDP-N-acetylglucosamine/UDP-N-acetylgalactosamine diphosphorylase: UAP1, UAP1L1.
D-Mannose 6-phosphate => 3-Deoxy-D-glycero-D-galacto-non-2-ulopyranosonate 9-phosphate. Phosphoenolpyruvate + D-Mannose 6-phosphate + H2O <=> 3-Deoxy-D-glycero-D-galacto-non-2-ulopyranosonate 9-phosphate + Orthophosphate (R11439, EC 2.5.1.132). Catalysed by sialic acid synthase: 125687047, 125687392.
3-Deoxy-D-glycero-D-galacto-non-2-ulopyranosonate => CMP-3-deoxy-D-glycero-D-galacto-non-2-ulopyranosonate. CTP + 3-Deoxy-D-glycero-D-galacto-non-2-ulopyranosonate <=> Diphosphate + CMP-3-deoxy-D-glycero-D-galacto-non-2-ulopyranosonate (R11441, EC 2.7.7.92). Catalysed by N-acylneuraminate/3-deoxy-D-glycero-D-galacto-nononate cytidylyltransferase: CMAS.
myo-Inositol => D-Glucuronate. myo-Inositol + Oxygen <=> D-Glucuronate + H2O (R01184, EC 1.13.99.1). Catalysed by inositol oxygenase: MIOX (125684199).
UDP-glucose <=> UDP-alpha-D-galactose (R00291, EC 5.1.3.2). Catalysed by UDP-glucose 4-epimerase: GALE (125703805).
alpha-D-Glucose 6-phosphate <=> D-Fructose 6-phosphate (R13199, EC 5.3.1.9). Catalysed by glucose-6-phosphate isomerase: GPI (125699281).
D-Fructose => D-Fructose 6-phosphate. ATP + D-Fructose <=> ADP + D-Fructose 6-phosphate (R00760, EC 2.7.1.1). Catalysed by hexokinase: 125685178, 125693566, 125693658, HK3.
D-Glucosamine => D-Glucosamine 6-phosphate. ATP + D-Glucosamine <=> ADP + D-Glucosamine 6-phosphate (R01961, EC 2.7.1.1). Catalysed by hexokinase: 125685178, 125693566, 125693658, HK3.
N-Acetyl-D-galactosamine => N-Acetyl-alpha-D-galactosamine 1-phosphate. N-Acetyl-D-galactosamine + ATP <=> N-Acetyl-alpha-D-galactosamine 1-phosphate + ADP (R08967, EC 2.7.1.157). Catalysed by N-acetylgalactosamine kinase: GALK2 (125698406).

This pathway is Biosynthesis of nucleotide sugars - Lagopus muta (rock ptarmigan).
KEGG pathway lmut01250
Class: Pathway map

## Modules complete in this genome
UDP-Glc biosynthesis, Glc => UDP-Glc (M00549)
UDP-Gal biosynthesis, Gal => UDP-Gal (M00554)
UDP-GlcNAc biosynthesis, eukaryotes, Fru-6P => UDP-GlcNAc (M00892)
CMP-Neu5Ac/Neu5Gc biosynthesis, animals, UDP-GlcNAc => CMP-Neu5Ac => CMP-Neu5Gc (M00955)
GDP-L-Fuc biosynthesis, GDP-Man => GDP-L-Fuc (M01016)
GDP-Man biosynthesis, Man => GDP-Man (M01015)
GDP-L-Fuc biosynthesis, L-Fuc => GDP-L-Fuc (M01001)
GDP-Man biosynthesis, Fru-6P => GDP-Man (M01000)
